One subsystem of tarmodel_candida (hongzhonglu/AlphaGEM), a genome-scale metabolic model of an organism or community that the file does not name: 6 reactions and 7 genes.
The model file names no subsystems; reactions are grouped by the subsystem or pathway that their identifiers have in BiGG, VMH, KEGG or MetaCyc, so a group may be only a fragment of its pathway.

- H+ + NADPH + 2,5-diamino-4-hydroxy-6-(5-phosphoribosylamino)pyrimidine → 2,5-diamino-6-(5-phosphono)ribitylamino-4(3H)-pyrimidinone + NADP(+) in the cytosol. 2,5-diamino-6-ribosylamino-4(3H)-pyrimidinone 5'-phosphate reductase (NADPH) (EC 1.1.1.302), encoded by A0A1D8PFH0. PMID 9068650.
- H2O + H+ + 2,5-diamino-6-(5-phosphono)ribitylamino-4(3H)-pyrimidinone → ammonium + 5-amino-6-(5-phosphoribitylamino)uracil in the cytosol. 2,5-diamino-6-ribitylamino-4(3H)-pyrimidinone 5'-phosphate deaminase (EC 3.5.4.26, 5.4.99.28), encoded by A0A1D8PND6. PMID 9068650. KEGG ID curated (PR #220)
- H2O + FMN → phosphate + riboflavin in the extracellular space. acid phosphatase (secreted) (EC 3.1.3.2), encoded by Q5AMR2 or Q59UY6 or A0A1D8PS71 or Q59UY6. PMID 13405892.
- ATP + riboflavin → H+ + ADP + FMN in the mitochondrion. riboflavin kinase (EC 2.7.1.26), encoded by Q5A015.
- H+ + ATP + FMN → diphosphate + FAD in the mitochondrion. FMN adenylyltransferase, encoded by A0A1D8PED9.
- H2O + FMN ⇌ phosphate + riboflavin in the cytosol. riboflavin-5-phosphate phosphohydrolase (EC 3.1.3.2), encoded by A0A1D8PS71 or Q59UY6. added after new annotation (PR #142)

Subsystem: Riboflavin metabolism